Starch and sucrose metabolism in Lacticaseibacillus rhamnosus
Subsystem of Lactobacillus rhamnosus strain 4B15 (Tjmoutinho/Lactobacillus), a genome-scale metabolic model of Lacticaseibacillus rhamnosus. It holds 12 reactions and 14 genes.
The model file names no subsystems; reactions are grouped by the subsystem or pathway that their identifiers have in BiGG, VMH, KEGG or MetaCyc, so a group may be only a fragment of its pathway.

reaction | equation | compartment | EC | gene rule | PMID
ATP:alpha-D-glucose-1-phosphate adenylyltransferase | ATP + Glucose-1-phosphate <=> PPi + ADPglucose | cytosol | 2.7.7.27 | 47715_._288_._peg_._2428 and 47715_._288_._peg_._2429 | -
alpha,alpha-Trehalose:orthophosphate beta-D-glucosyltransferase | Phosphate + TRHL <=> D-Glucose + beta-D-Glucose 1-phosphate | cytosol | 2.4.1.64 | 47715_._288_._peg_._472 | -
Maltose:phosphate 1-beta-D-glucosyltransferase | Phosphate + Maltose <=> D-Glucose + beta-D-Glucose 1-phosphate | cytosol | 2.4.1.8 | 47715_._288_._peg_._472 | -
alpha,alpha-Trehalose-6-phosphate phosphoglucohydrolase | H2O + Trehalose 6-phosphate <=> D-Glucose + D-glucose-6-phosphate | cytosol | 3.2.1.122, 3.2.1.93 | 47715_._288_._peg_._821 | -
Maltodextrin glucosidase (maltotriose) | H2O + Amylotriose <=> D-Glucose + Maltose | cytosol | 2.4.1.8, 3.2.1.20 | 47715_._288_._peg_._1737 | -
alpha,alpha-Trehalose glucohydrolase | H2O + TRHL <=> 2 D-Glucose | cytosol | 3.2.1.28 | 47715_._288_._peg_._1409 | -
maltose glucohydrolase | H2O + Maltose => 2 D-Glucose | cytosol | 3.2.1.20 | 47715_._288_._peg_._1737 or (47715_._288_._peg_._1365 or 47715_._288_._peg_._1755 or 47715_._288_._peg_._1757) | -
beta-D-Glucose 1-phosphate 1,6-phosphomutase | beta-D-Glucose 1-phosphate <=> beta-D-Glucose 6-phosphate | cytosol | 5.4.2.6 | 47715_._288_._peg_._471 or 47715_._288_._peg_._471 | -
cellobiose glucohydrolase | H2O + CELB => 2 beta-D-Glucose | cytosol | 3.2.1.21 | 47715_._288_._peg_._732 | -
3-phospho-D-glyceroyl-phosphate:alpha-D-glucose-1-phosphate 6-phosphotransferase | H+ + Glucose-1-phosphate + 1,3-Bisphospho-D-glycerate <=> 3-Phosphoglycerate + alpha-D-glucose-1,6-biphosphate | cytosol | 2.7.1.106 | 47715_._288_._peg_._3120 or 47715_._288_._peg_._6 | -
Maltose-6'-phosphate 6-phosphoglucohydrolase | H2O + maltose-6-phosphate => D-Glucose + D-glucose-6-phosphate | cytosol | 3.2.1.122 | 47715_._288_._peg_._1732 | -
cellobiose glucohydrolase | H2O + CELB => 2 D-Glucose | cytosol | 3.2.1.21, 3.2.1.74 | 47715_._288_._peg_._732 | -

Genes: 47715_._288_._peg_._1737, 47715_._288_._peg_._1365, 47715_._288_._peg_._1755, 47715_._288_._peg_._1757, 47715_._288_._peg_._2428, 47715_._288_._peg_._2429, 47715_._288_._peg_._472, 47715_._288_._peg_._732, 47715_._288_._peg_._3120, 47715_._288_._peg_._6, 47715_._288_._peg_._471, 47715_._288_._peg_._821, 47715_._288_._peg_._1732, 47715_._288_._peg_._1409